# Cardiolipin Biosynthesis CL(10:0/16:0/i-19:0/i-20:0) (SMP0178349)

Organism: Homo sapiens
Category: Metabolic

## Description
Cardiolipin (CL) is an important component of the inner mitochondrial membrane where it constitutes about 20% of the total lipid composition. It is essential for the optimal function of numerous enzymes that are involved in mitochondrial energy metabolism (Wikipedia). Cardiolipin biosynthesis occurs mainly in the mitochondria, but there also exists an alternative synthesis route for CDP-diacylglycerol that takes place in the endoplasmic reticulum. This second route may supplement this pathway. All membrane-localized enzymes are coloured dark green in the image. First, dihydroxyacetone phosphate (or glycerone phosphate) from glycolysis is used by the cytosolic enzyme glycerol-3-phosphate dehydrogenase [NAD(+)] to synthesize sn-glycerol 3-phosphate. Second, the mitochondrial outer membrane enzyme glycerol-3-phosphate acyltransferase esterifies an acyl-group to the sn-1 position of sn-glycerol 3-phosphate to form 1-acyl-sn-glycerol 3-phosphate (lysophosphatidic acid or LPA). Third, the enzyme 1-acyl-sn-glycerol-3-phosphate acyltransferase converts LPA into phosphatidic acid (PA or 1,2-diacyl-sn-glycerol 3-phosphate) by esterifying an acyl-group to the sn-2 position of the glycerol backbone. PA is then transferred to the inner mitochondrial membrane to continue cardiolipin synthesis. Fourth, magnesium-dependent phosphatidate cytidylyltransferase catalyzes the conversion of PA into CDP-diacylglycerol. Fifth, CDP-diacylglycerol--glycerol-3-phosphate 3-phosphatidyltransferase synthesizes phosphatidylglycerophosphate (PGP). Sixth, phosphatidylglycerophosphatase and protein-tyrosine phosphatase dephosphorylates PGP to form phosphatidylglycerol (PG). Last, cardiolipin synthase catalyzes the synthesis of cardiolipin by transferring a phosphatidyl group from a second CDP-diacylglycerol to PG. It requires a divalent metal cation cofactor.

## Proteins
Glycerol-3-phosphate dehydrogenase [NAD(+)], cytoplasmic (GPD1, P21695); 1-Acyl-sn-glycerol-3-phosphate acyltransferase epsilon (AGPAT5, Q9NUQ2); Phosphatidate cytidylyltransferase 2 (CDS2, O95674); CDP-diacylglycerol--glycerol-3-phosphate 3-phosphatidyltransferase, mitochondrial (PGS1, Q32NB8); Phosphatidylglycerophosphatase and protein-tyrosine phosphatase 1 (PTPMT1, Q8WUK0); Cardiolipin synthase (CRLS1, Q9UJA2); Glycerol-3-phosphate acyltransferase

## Genes in the diagram
GPAM

## Metabolites
CDP-DG(10:0/16:0); CDP-DG(i-19:0/i-20:0); Coenzyme A; Cytidine monophosphate; Cytidine triphosphate; Decanoyl-CoA; Dihydroxyacetone phosphate; Glycerol 3-phosphate; Hydrogen Ion; LysoPA(10:0/0:0); NAD; NADH; PA(10:0/16:0); PG(16:0/16:0); PGP(10:0/16:0); Phosphate; Pyrophosphate; Water

## Reactions among these elements
1. Dihydroxyacetone phosphate + NADH => Glycerol 3-phosphate + NAD; enzyme: Glycerol-3-phosphate dehydrogenase [NAD(+)], cytoplasmic (GPD1)
2. Decanoyl-CoA + Glycerol 3-phosphate => Coenzyme A + LysoPA(10:0/0:0); enzyme: Glycerol-3-phosphate acyltransferase (GPAM), glycerol-3-phosphate acyltransferase

## References
PMID 16678169, PMID 21173190, PMID 22409430, PMID 18238778, PMID 24549054, PMID 7772607, PMID 14702039, PMID 17974005